Lactobacillus crustorum strain LMG 23699 (Tjmoutinho/Lactobacillus): Propanoate metabolism
Organism: Companilactobacillus crustorum
7 reactions and 10 genes.
The model file names no subsystems; reactions are grouped by the subsystem or pathway that their identifiers have in BiGG, VMH, KEGG or MetaCyc, so a group may be only a fragment of its pathway.

1. (S)-2-Methyl-3-oxopropanoyl-CoA:pyruvate carboxyltransferase, EC 2.1.3.1
   Pyruvate + D-methylmalonyl-CoA <=> Oxaloacetate + Propionyl-CoA  (cytosol)
   Genes: 392416_._3_._peg_._226

2. Malonyl-CoA:pyruvate carboxytransferase, EC 2.1.3.1
   Pyruvate + Malonyl-CoA <=> Acetyl-CoA + Oxaloacetate  (cytosol)
   Genes: 392416_._3_._peg_._226

3. propanoyl-CoA:phosphate propanoyltransferase, EC 2.3.1.-, 2.3.1.222, 2.3.1.8
   Phosphate + Propionyl-CoA <=> CoA + Propionyl phosphate  (cytosol)
   Genes: 392416_._3_._peg_._706

4. ATP:propanoate phosphotransferase, EC 2.7.2.1, 2.7.2.15
   ATP + Propionate <=> ADP + Propionyl phosphate  (cytosol)
   Genes: 392416_._3_._peg_._1330 or 392416_._3_._peg_._2162 or 392416_._3_._peg_._730

5. 3-oxopropanoate:NADP+ oxidoreductase (CoA-malonylating), EC 1.2.1.-, 1.2.1.18, 1.2.1.75
   NADP + CoA + 3-Oxopropanoate <=> NADPH + H+ + Malonyl-CoA  (cytosol)
   Genes: 392416_._3_._peg_._1027

6. (S)-Methylmalonyl-CoA hydrolase, EC 3.1.2.17
   H2O + D-methylmalonyl-CoA <=> CoA + H+ + Methylmalonate  (cytosol)
   Genes: 392416_._3_._peg_._674

7. 2-Hydroxybutyrate:NAD+ oxidoreductase, EC 1.1.1.27
   NAD + 2-Hydroxybutyrate <=> NADH + H+ + 2-Oxobutyrate  (cytosol)
   Genes: 392416_._3_._peg_._1166 or 392416_._3_._peg_._1484 or 392416_._3_._peg_._1485

Genes: 392416_._3_._peg_._226, 392416_._3_._peg_._1027, 392416_._3_._peg_._706, 392416_._3_._peg_._1330, 392416_._3_._peg_._2162, 392416_._3_._peg_._730, 392416_._3_._peg_._674, 392416_._3_._peg_._1166, 392416_._3_._peg_._1484, 392416_._3_._peg_._1485